Path2Models BMID000000141224: Lysine biosynthesis
Organism: Sinorhizobium medicae (strain WSM419)
16 reactions and 36 genes.
The model assigns no subsystems; reactions are grouped by the KEGG pathway of their KEGG reaction, so a group may be only a fragment of its pathway. Arrows are two-way because the pipeline did not curate directions.

reaction | equation | compartment | EC | gene rule | PMID
MNXR861_i: ATP:L-aspartate 4-phosphotransferase | ATP + L-aspartate(1-) <-> 4-phosphonato-L-aspartic acid(2-) + ADP | intracellular | 2.7.2.4 | Smed_2504 or MetaCyc_GJAL_2544_MONOMER | -
MNXR832_i: L-Aspartate-4-semialdehyde:NADP+ oxidoreductase (phosphorylating) | H(+) + 4-phosphonato-L-aspartic acid(2-) + NADPH <-> L-aspartate 4-semialdehyde + NADP(+) + phosphate | intracellular | 1.2.1.11 | Smed_3182 or MetaCyc_GJAL_3234_MONOMER | -
MNXR3044_i: L-Homoserine:NAD+ oxidoreductase | H(+) + NADH(2-) + L-aspartate 4-semialdehyde <-> L-homoserine zwitterion + NAD(+) | intracellular | 1.1.1.3 | Smed_1453 | -
MNXR3045_i: L-homoserine:NADP+ oxidoreductase | H(+) + L-aspartate 4-semialdehyde + NADPH <-> L-homoserine zwitterion + NADP(+) | intracellular | 1.1.1.3 | Smed_1453 or MetaCyc_GJAL_1485_MONOMER | -
MNXR1556_i: 2,3,4,5-Tetrahydrodipicolinate:NADP+ oxidoreductase | H(+) + NADPH + (S)-2,3-dihydrodipicolinate <-> (S)-2,3,4,5-tetrahydrodipicolinate(2-) + NADP(+) | intracellular | 1.3.1.26 | Smed_3371 | -
MNXR15595_i: 2,3,4,5-Tetrahydrodipicolinate:NAD+ oxidoreductase | H(+) + NADH(2-) + (S)-2,3-dihydrodipicolinate <-> (S)-2,3,4,5-tetrahydrodipicolinate(2-) + NAD(+) | intracellular | 1.3.1.26 | Smed_3371 | -
MNXR5036_i: Succinyl-CoA:2,3,4,5-tetrahydropyridine-2,6-dicarboxylate N-succinyltransferase | H2O + (S)-2,3,4,5-tetrahydrodipicolinate(2-) + succinyl-CoA(5-) <-> CoA + L-2-succinylamino-6-oxoheptanedioate(3-) | intracellular | 2.3.1.117 | Smed_0069 | -
MNXR32377_i: N-Succinyl-L-2,6-diaminoheptanedioate:2-oxoglutarate amino-transferase | L-2-succinylamino-6-oxoheptanedioate(3-) + L-glutamate <-> N-(3-carboxylatopropionyl)-LL-2,6-diaminopimelate(2-) + 2-oxoglutarate | intracellular | 2.6.1.17 | Smed_0127 or MetaCyc_GJAL_129_MONOMER | -
MNXR4792_i: N-Succinyl-LL-2,6-diaminoheptanedioate amidohydrolase | succinate(2-) + (2S,6S)-2,6-diaminopimelic acid dizwitterion <-> N-(3-carboxylatopropionyl)-LL-2,6-diaminopimelate(2-) + H2O | intracellular | 3.5.1.18 | Smed_0061 or MetaCyc_GJAL_61_MONOMER or MetaCyc_GJAL_352_MONOMER | -
MNXR15641_i: R04336 | H(+) + H2O + (S)-2,3,4,5-tetrahydrodipicolinate(2-) <-> (S)-2-amino-6-oxopimelate | intracellular | 3.5.99.- | - | -
MNXR61396_i: L-aspartate-4-semialdehyde hydro-lyase [adding pyruvate and cyclizing; (2S,4S)-4-hydroxy-2,3,4,5-tetrahydrodipicolinate-forming] | pyruvate + L-aspartate 4-semialdehyde <-> H(+) + H2O + (4S)-4-hydroxy-2,3,4,5-tetrahydro-(2S)-dipicolinate | intracellular | 4.3.3.-, 4.3.3.7 | Smed_0673 or Smed_3593 or Smed_3873 or Smed_3989 or Smed_4167 or Smed_5472 or MetaCyc_GJAL_5534_MONOMER or MetaCyc_GJAL_3654_MONOMER or MetaCyc_GJAL_3894_MONOMER or MetaCyc_GJAL_3934_MONOMER or MetaCyc_GJAL_4050_MONOMER or MetaCyc_GJAL_683_MONOMER | -
MNXR5251_i: UDP-N-acetylmuramoyl-L-alanyl-D-glutamyl-meso-2,6-diaminoheptanedioate:D-alanyl-D-alanine ligase(ADP-forming) | H(+) + UDP-N-acetylmuramoyl-L-alanyl-D-glutamyl-6-carboxy-L-lysyl-D-alanyl-D-alanine + ADP + phosphate <-> UDP-N-acetylmuramoyl-L-alanyl-D-gamma-glutamyl-meso-2,6-diaminoheptanedioate(4-) + ATP + D-alanyl-D-alanine | intracellular | 6.3.2.10, 6.3.2.15 | Smed_2086 or MetaCyc_GJAL_2118_MONOMER | -
MNXR5186_i: UDP-N-acetylmuramoyl-L-alanyl-D-glutamate:(L)-meso-2,6-diaminoheptanedioate gamma-ligase (ADP-forming) | H(+) + UDP-N-acetylmuramoyl-L-alanyl-D-gamma-glutamyl-meso-2,6-diaminoheptanedioate(4-) + ADP + phosphate <-> ATP + meso-2,6-diaminopimelic acid dizwitterion + UDP-N-acetylmuramoyl-L-alanyl-D-glutamate(4-) | intracellular | 6.3.2.13 | Smed_2087 or MetaCyc_GJAL_2119_MONOMER | -
MNXR1432_i: LL-2,6-Diaminoheptanedioate 2-epimerase | (2S,6S)-2,6-diaminopimelic acid dizwitterion <-> meso-2,6-diaminopimelic acid dizwitterion | intracellular | 5.1.1.7 | Smed_3093 or MetaCyc_GJAL_3145_MONOMER | -
MNXR1430_i: meso-2,6-diaminoheptanedioate carboxy-lyase (L-lysine-forming) | H(+) + meso-2,6-diaminopimelic acid dizwitterion <-> CO(2) + L-lysinium(1+) | intracellular | 4.1.1.20 | Smed_2538 or MetaCyc_GJAL_2579_MONOMER or MetaCyc_GJAL_2815_MONOMER | -
MNXR3441_i: 2-Hydroxybutane-1,2,4-tricarboxylate hydro-lyase | H2O + but-1-ene-1,2,4-tricarboxylate <-> (2R)-homocitrate | intracellular | 4.2.1.114, 4.2.1.36, 4.2.1.79 | Smed_0365 or Smed_3083 | -

Genes: Smed_2504, MetaCyc_GJAL_2544_MONOMER, Smed_3182, MetaCyc_GJAL_3234_MONOMER, Smed_1453, MetaCyc_GJAL_1485_MONOMER, Smed_2086, MetaCyc_GJAL_2118_MONOMER, Smed_0673, Smed_3593, Smed_3873, Smed_3989, Smed_4167, Smed_5472, MetaCyc_GJAL_5534_MONOMER, MetaCyc_GJAL_3654_MONOMER, MetaCyc_GJAL_3894_MONOMER, MetaCyc_GJAL_3934_MONOMER, MetaCyc_GJAL_4050_MONOMER, MetaCyc_GJAL_683_MONOMER, Smed_3371, Smed_0069, Smed_0127, MetaCyc_GJAL_129_MONOMER, Smed_0061, MetaCyc_GJAL_61_MONOMER, MetaCyc_GJAL_352_MONOMER, Smed_3093, MetaCyc_GJAL_3145_MONOMER, Smed_2538, MetaCyc_GJAL_2579_MONOMER, MetaCyc_GJAL_2815_MONOMER, Smed_2087, MetaCyc_GJAL_2119_MONOMER, Smed_0365, Smed_3083